Microcystis_SEED_model (TZhang-ui/cyanobacteria-thermal-boundaries): Arginine and proline metabolism
Organism: an organism or community that the file does not name
25 reactions and 24 genes.
The model file names no subsystems; reactions are grouped by the subsystem or pathway that their identifiers have in BiGG, VMH, KEGG or MetaCyc, so a group may be only a fragment of its pathway.

1. Creatinine iminohydrolase (rxn02090_c0), EC 3.5.4.1, 3.5.4.21
   H2O + H+ + Creatinine <-> NH3 + N-Methylhydantoin  (cytosol_0)
   Genes: O53_2641

2. 1-Pyrroline-4-hydroxy-2-carboxylate aminohydrolase (decyclizing) (rxn01635_c0), EC 3.5.4.22
   NH3 + 2,5-Dioxopentanoate -> H2O + H+ + 1-Pyrroline-4-hydroxy-2-carboxylate  (cytosol_0)
   Genes: O53_639

3. gamma-glutamyl-gamma aminobutyric acid dehydrogenase (rxn05127_c0), EC 1.2.1.-
   H2O + NADP + gamma-glutamyl-gamma-butyraldehyde -> NADPH + 2 H+ + gamma-Glutamyl-GABA  (cytosol_0)
   Genes: O53_2770

4. 4-Guanidinobutanamide amidohydrolase (rxn02275_c0), EC 3.5.1.4
   H2O + 4-Guanidinobutanamide -> NH3 + 4-Guanidinobutanoate  (cytosol_0)
   Genes: O53_868

5. 4-Guanidinobutanoate amidinohydrolase (rxn01462_c0), EC 3.5.3.7
   H2O + 4-Guanidinobutanoate <-> Urea + GABA  (cytosol_0)
   Genes: O53_4172

6. L Arginine 4 aminobutanoate amidinotransferase (rxn01461_c0), EC 2.1.4.1
   L-Arginine + GABA <-> Ornithine + 4-Guanidinobutanoate  (cytosol_0)
   Genes: O53_4989

7. N2-Acetyl-L-ornithine:L-glutamate N-acetyltransferase (rxn01636_c0), EC 2.3.1.35
   L-Glutamate + N-Acetylornithine <-> Ornithine + N-Acetyl-L-glutamate  (cytosol_0)
   Genes: O53_2667

8. L ornithine carboxy lyase putrescine forming (rxn00470_c0), EC 4.1.1.17
   Ornithine + H+ -> CO2 + Putrescine  (cytosol_0)
   Genes: O53_2167

9. N2-Acetyl-L-ornithine amidohydrolase (rxn00469_c0), EC 3.5.1.14, 3.5.1.16
   H2O + N-Acetylornithine <-> Acetate + Ornithine  (cytosol_0)
   Genes: O53_2592 or O53_3204

10. Carbamoyl-phosphate:L-ornithine carbamoyltransferase (rxn01019_c0), EC 2.1.3.3
   Ornithine + Carbamoylphosphate -> Phosphate + H+ + Citrulline  (cytosol_0)
   Genes: O53_3052

11. L arginine carboxy lyase agmatine forming (rxn00405_c0), EC 4.1.1.19
   L-Arginine + H+ -> CO2 + Agmatine  (cytosol_0)
   Genes: O53_2524 or O53_1229

12. Agmatine amidinohydrolase (rxn00858_c0), EC 3.5.3.11
   H2O + Agmatine -> Urea + Putrescine  (cytosol_0)
   Genes: O53_4106 or O53_2845

13. L-Proline:NADP+ 5-oxidoreductase (rxn00931_c0), EC 1.5.1.2
   NADP + L-Proline <-> NADPH + 2 H+ + 1-Pyrroline-5-carboxylate  (cytosol_0)
   Genes: O53_1398

14. L-Proline:NAD+ 5-oxidoreductase (rxn00929_c0), EC 1.5.1.2
   NAD + L-Proline <-> NADH + 2 H+ + 1-Pyrroline-5-carboxylate  (cytosol_0)
   Genes: O53_1398

15. carbamoyl-phosphate:N2-acetyl-L-ornithine carbamoyltransferase (rxn05012_c0), EC 2.1.3.9
   Carbamoylphosphate + N-Acetylornithine -> Phosphate + H+ + N-Acetyl-L-citrulline  (cytosol_0)
   Genes: O53_2737 or O53_3032

16. 4-Aminobutyraldehyde:NAD+ oxidoreductase (rxn01459_c0), EC 1.2.1.3
   H2O + NADP + 4-Aminobutanal -> NADPH + 2 H+ + GABA  (cytosol_0)
   Genes: O53_5241

17. 4-aminobutanal:NAD+ 1-oxidoreductase (rxn01851_c0), EC 1.2.1.-, 1.2.1.19, 1.2.1.3
   H2O + NAD + 4-Aminobutanal -> NADH + 2 H+ + GABA  (cytosol_0)
   Genes: O53_5241 or O53_2770

18. rxn05126 (rxn05126_c0), EC 1.2.1.-
   H2O + NAD + gamma-glutamyl-gamma-butyraldehyde -> NADH + 2 H+ + gamma-Glutamyl-GABA  (cytosol_0)
   Genes: O53_2770

19. N acetyl L glutamate 5 semialdehyde NADP plus 5 oxidoreductase phosphrylating (rxn02465_c0), EC 1.2.1.38
   NADPH + H+ + n-acetylglutamyl-phosphate -> NADP + Phosphate + 2-Acetamido-5-oxopentanoate  (cytosol_0)
   Genes: O53_428

20. ATP:L-glutamate 5-phosphotransferase (rxn00179_c0), EC 2.7.2.11
   ATP + L-Glutamate <-> ADP + L-Glutamyl 5-phosphate  (cytosol_0)
   Genes: O53_1450

21. L glutamate 5 semialdehyde NADP plus 5 oxidoreductase phosphorylating (rxn02373_c0), EC 1.2.1.41
   NADPH + H+ + L-Glutamyl 5-phosphate -> NADP + Phosphate + L-Glutamate5-semialdehyde  (cytosol_0)
   Genes: O53_322 or O53_412

22. L-glutamate 5-semialdehyde dehydratase (spontaneous) (rxn02374_c0)
   L-Glutamate5-semialdehyde -> H2O + H+ + 1-Pyrroline-5-carboxylate  (cytosol_0)
   Genes: unknown gene

23. L-Glutamate 5-semialdehyde:NAD+ oxidoreductase (rxn00183_c0), EC 1.2.1.88, 1.5.1.12
   H2O + NAD + L-Glutamate5-semialdehyde -> NADH + L-Glutamate + 2 H+  (cytosol_0)
   Genes: O53_3278

24. Acetyl-CoA:L-glutamate N-acetyltransferase (rxn00192_c0), EC 2.3.1.1
   Acetyl-CoA + L-Glutamate -> CoA + H+ + N-Acetyl-L-glutamate  (cytosol_0)
   Genes: O53_2667

25. L-Ornithine:2-oxo-acid aminotransferase (rxn00467_c0), EC 2.6.1.13
   L-Glutamate5-semialdehyde + L-Glutamate -> 2-Oxoglutarate + Ornithine  (cytosol_0)
   Genes: unknown gene